Amino Acid Metabolism in an organism or community that the file does not name
Subsystem of EcuniculiGBM1 (maureencarey/paradigm), a genome-scale metabolic model of an organism or community that the file does not name. It holds 3 reactions.
The model file names no subsystems; reactions are grouped by the subsystem or pathway that their identifiers have in BiGG, VMH, KEGG or MetaCyc, so a group may be only a fragment of its pathway.

1. Citramalate synthase (CITMS)
   Acetyl-CoA + H2O + Pyruvate → Citramalate + CoA + H+  (cytosol)

2. Citramalate dehydratase (CITCIa)
   Citramalate → Citraconate + H2O  (cytosol)

3. 3-methylmalate hydratase (CITCIb), EC 4.2.1.35
   Citraconate + H2O → D-erythro-3-Methylmalate  (cytosol)